# Cardiolipin Biosynthesis CL(16:1(9Z)/22:6(4Z,7Z,10Z,13Z,16Z,19Z)/22:5(4Z,7Z,10Z,13Z,16Z)/22:6(4Z,7Z,10Z,13Z,16Z,19Z)) (SMP0069363, PW070376)

Organism: Mus musculus
Category: Metabolic

## Summary
Cardiolipin (CL) is an important component of the inner mitochondrial membrane where it constitutes about 20% of the total lipid composition. It is essential for the optimal function of numerous enzymes that are involved in mitochondrial energy metabolism (Wikipedia). Cardiolipin biosynthesis occurs mainly in the mitochondria, but there also exists an alternative synthesis route for CDP-diacylglycerol that takes place in the endoplasmic reticulum. This second route may supplement this pathway. All membrane-localized enzymes are coloured dark green in the image. First, dihydroxyacetone phosphate (or glycerone phosphate) from glycolysis is used by the cytosolic enzyme glycerol-3-phosphate dehydrogenase [NAD(+)] to synthesize sn-glycerol 3-phosphate. Second, the mitochondrial outer membrane enzyme glycerol-3-phosphate acyltransferase esterifies an acyl-group to the sn-1 position of sn-glycerol 3-phosphate to form 1-acyl-sn-glycerol 3-phosphate (lysophosphatidic acid or LPA). Third, the enzyme 1-acyl-sn-glycerol-3-phosphate acyltransferase converts LPA into phosphatidic acid (PA or 1,2-diacyl-sn-glycerol 3-phosphate) by esterifying an acyl-group to the sn-2 position of the glycerol backbone. PA is then transferred to the inner mitochondrial membrane to continue cardiolipin synthesis. Fourth, magnesium-dependent phosphatidate cytidylyltransferase catalyzes the conversion of PA into CDP-diacylglycerol. Fifth, CDP-diacylglycerol--glycerol-3-phosphate 3-phosphatidyltransferase synthesizes phosphatidylglycerophosphate (PGP). Sixth, phosphatidylglycerophosphatase and protein-tyrosine phosphatase dephosphorylates PGP to form phosphatidylglycerol (PG). Last, cardiolipin synthase catalyzes the synthesis of cardiolipin by transferring a phosphatidyl group from a second CDP-diacylglycerol to PG. It requires a divalent metal cation cofactor.

## Reactions
1. NADH + Dihydroxyacetone phosphate + Hydrogen Ion => NAD + Glycerol 3-phosphate; catalyst: Glycerol-3-phosphate dehydrogenase [NAD(+)], cytoplasmic (Gpd1)
2. Palmitoleyl-CoA + Glycerol 3-phosphate => Coenzyme A + LPA(16:1(9Z)/0:0); catalyst: Glycerol-3-phosphate acyltransferase 1, mitochondrial (Gpam)
3. Docosahexaenoyl-CoA + LPA(16:1(9Z)/0:0) => Coenzyme A + PA(16:1(9Z)/22:6(4Z,7Z,10Z,13Z,16Z,19Z)); catalyst: 1-acyl-sn-glycerol-3-phosphate acyltransferase epsilon (Agpat5)
4. Transport: PA(16:1(9Z)/22:6(4Z,7Z,10Z,13Z,16Z,19Z)) [Mitochondrial Outer Membrane] => PA(16:1(9Z)/22:6(4Z,7Z,10Z,13Z,16Z,19Z)) [Mitochondrial Inner Membrane]
5. PA(16:1(9Z)/22:6(4Z,7Z,10Z,13Z,16Z,19Z)) + Cytidine triphosphate => CDP-DG(16:1(9Z)/22:6(4Z,7Z,10Z,13Z,16Z,19Z)) + Pyrophosphate; catalyst: Phosphatidate cytidylyltransferase 2 (Cds2); EC 2.7.7.41
6. CDP-DG(16:1(9Z)/22:6(4Z,7Z,10Z,13Z,16Z,19Z)) + Glycerol 3-phosphate => PGP(16:1(9Z)/22:6(4Z,7Z,10Z,13Z,16Z,19Z)) + Cytidine monophosphate; catalyst: CDP-diacylglycerol--glycerol-3-phosphate 3-phosphatidyltransferase, mitochondrial (Pgs1); EC 2.7.8.5
7. PGP(16:1(9Z)/22:6(4Z,7Z,10Z,13Z,16Z,19Z)) + Water => PG(16:1(9Z)/22:6(4Z,7Z,10Z,13Z,16Z,19Z)) + Phosphate; catalyst: Phosphatidylglycerophosphatase and protein-tyrosine phosphatase 1 (Ptpmt1)
8. PG(16:1(9Z)/22:6(4Z,7Z,10Z,13Z,16Z,19Z)) + CDP-DG(22:5(4Z,7Z,10Z,13Z,16Z)/22:6(4Z,7Z,10Z,13Z,16Z,19Z)) => CL(16:1(9Z)/22:6(4Z,7Z,10Z,13Z,16Z,19Z)/22:5(4Z,7Z,10Z,13Z,16Z)/22:6(4Z,7Z,10Z,13Z,16Z,19Z)) + Cytidine monophosphate; catalyst: Cardiolipin synthase (CMP-forming) (Crls1)

## Linked pathways
Glycolysis via Dihydroxyacetone phosphate

## Proteins
Glycerol-3-phosphate acyltransferase 1, mitochondrial (Gpam, Q61586); Phosphatidylglycerophosphatase and protein-tyrosine phosphatase 1 (Ptpmt1, Q66GT5); CDP-diacylglycerol--glycerol-3-phosphate 3-phosphatidyltransferase, mitochondrial (Pgs1, Q8BHF7); Phosphatidate cytidylyltransferase 2 (Cds2, Q99L43); 1-acyl-sn-glycerol-3-phosphate acyltransferase epsilon (Agpat5, Q9D1E8); Cardiolipin synthase (CMP-forming) (Crls1, Q80ZM8); Glycerol-3-phosphate dehydrogenase [NAD(+)], cytoplasmic (Gpd1, P13707)

## Metabolites
CDP-DG(16:1(9Z)/22:6(4Z,7Z,10Z,13Z,16Z,19Z)); CDP-DG(22:5(4Z,7Z,10Z,13Z,16Z)/22:6(4Z,7Z,10Z,13Z,16Z,19Z)); CL(16:1(9Z)/22:6(4Z,7Z,10Z,13Z,16Z,19Z)/22:5(4Z,7Z,10Z,13Z,16Z)/22:6(4Z,7Z,10Z,13Z,16Z,19Z)); Coenzyme A; Cytidine monophosphate; Cytidine triphosphate; Dihydroxyacetone phosphate; Docosahexaenoyl-CoA; Glycerol 3-phosphate; Hydrogen Ion; LPA(16:1(9Z)/0:0); NAD; NADH; PA(16:1(9Z)/22:6(4Z,7Z,10Z,13Z,16Z,19Z)); PG(16:1(9Z)/22:6(4Z,7Z,10Z,13Z,16Z,19Z)); PGP(16:1(9Z)/22:6(4Z,7Z,10Z,13Z,16Z,19Z)); Palmitoleyl-CoA; Phosphate; Pyrophosphate; Water